One subsystem of AGORA2 Streptococcus agalactiae str Gottschalk 998A, a genome-scale metabolic model of Streptococcus agalactiae str Gottschalk 998A, version 2.01: 15 reactions and 20 genes.

- D-Arabinonate <=> 2-Dehydro-3-deoxy-D-xylonate + H2O in the cytosol. D-Arabinonate hydro-lyase, encoded by WP_001270884.1.
- L-arabinitol + NADP+ <=> L-arabinose + H+ + NADPH in the cytosol. L-arabinitol:NADP oxidoreductase (EC 1.1.1.21), encoded by SAG0215_RS117045.
- L-arabinose <=> L-Ribulose in the cytosol. L-arabinose isomerase (EC 5.3.1.4), encoded by SAG0215_RS112775 or SAG0215_RS112945 or WP_001294263.1.
- ATP + D-Galacturonate <=> ADP + D-Galacturonate 1-phosphate in the cytosol. ATP:D-galacturonate 1-phosphotransferase, encoded by udk.
- D-glucuronate <=> D-Fructuronate in the cytosol. glucuronate isomerase (D-glucuronate) (EC 5.3.1.12), encoded by SAG0215_RS116120 or WP_000885296.1.
- D-Mannonate + NAD+ <=> D-Fructuronate + H+ + NADH in the cytosol. Mannonate oxidoreductase (EC 1.1.1.57), encoded by SAG0215_RS116130.
- D-Galacturonate <=> D-Tagaturonate in the cytosol. glucuronate isomerase (D-galacturonate) (EC 5.3.1.12), encoded by WP_000885296.1 or SAG0215_RS116120.
- D-Mannonate => 2-Dehydro-3-deoxy-D-gluconate + H2O in the cytosol. D-mannonate hydrolyase (EC 4.2.1.8), encoded by SAG0215_RS116125 or WP_000426045.1.
- 2-Dehydro-3-deoxy-D-gluconate + ATP => 2-Dehydro-3-deoxy-D-gluconate 6-phosphate + ADP + H+ in the cytosol. 2-dehydro-3-deoxygluconokinase (EC 2.7.1.178, 2.7.1.45), encoded by SAG0215_RS116100 or SAG0215_RS115375.
- L-Ribulose 5-phosphate <=> L-Xylulose 5-phosphate in the cytosol. L-ribulose-5-phosphate 3-epimerase (EC 5.1.3.22, 5.-.-.-), encoded by 1105241.3.1912_38.peg.
- L-Ribulose 5-phosphate <=> D-xylulose 5-phosphate(2-) in the cytosol. L-ribulose-phosphate 4-epimerase (EC 5.1.3.4), encoded by SAG0215_RS112055 or WP_001129979.1.
- L-Xylulose 1-phosphate => Dihydroxyacetone phosphate + glycolaldehyde in the cytosol. Rhamnulose-1-phosphate aldolase (xylulose-1-phosphate) (EC 4.1.2.19), encoded by SAG0215_RS112110.
- Undecaprenyl phosphate + UDP-D-galactose(2-) <=> alpha-D-Galactosyl-diphosphoundecaprenol + UMP in the cytosol. UDP galactose:undecaprenyl-phosphate galactose phosphotransferase, encoded by SAG0215_RS120620.
- UDPglucose <=> H2O + UDP-4-dehydro-6-deoxy-D-glucose in the cytosol. UDP-glucose 4,6-hydro-lyase (UDP-4-dehydro-6-deoxy-D-glucose-forming), encoded by SAG0215_RS116125 or WP_000426045.1.
- aldehydo-D-xylose <=> D-xylulose in the cytosol. xylose isomerase (EC 5.3.1.5), encoded by QOR44_RS02235 or SAG0215_RS117750.

Genes: WP_001270884.1, SAG0215_RS117045, SAG0215_RS112775, SAG0215_RS112945, WP_001294263.1, SAG0215_RS116100, SAG0215_RS115375, udk, SAG0215_RS116120, WP_000885296.1, SAG0215_RS116130, SAG0215_RS116125, WP_000426045.1, 1105241.3.1912_38.peg, SAG0215_RS112055, WP_001129979.1, SAG0215_RS112110, SAG0215_RS120620, QOR44_RS02235, SAG0215_RS117750

Subsystem: Pentose and glucuronate interconversions